AGORA2 Clostridium sp SY8519: Vitamin B12 metabolism
Organism: Clostridium sp SY8519
29 reactions and 24 genes.

- ATP + Cobinamide + H+ ⇌ Adenosyl cobinamide + triphosphate(5-) in the cytosol. Cobinamide adenyltransferase (EC 2.5.1.17), encoded by 1042156.7.peg.691 or 1042156.7.peg.570.
- Adenosyl cobinamide + ATP → Adenosyl cobinamide phosphate + ADP + H+ in the cytosol. Adenosyl cobinamide kinase (EC 2.7.1.156), encoded by 1042156.7.peg.1839.
- Adenosyl cobinamide phosphate + GTP + H+ → Adenosine-GDP-cobinamide + Diphosphate in the cytosol. Adenosyl cobinamide phosphate guanyltransferase (EC 2.7.1.156), encoded by 1042156.4.1806_35.peg.
- Adenosine-GDP-cobinamide + N1-(alpha-D-ribosyl)-5,6-dimethylbenzimidazole → Adenosylcobalamin + GMP + H+ in the cytosol. Adenosylcobalamin 5-phosphate synthase (EC 3.1.3.73), encoded by 1042156.4.1807_38.peg.
- ATP + Cob(I)alamin + H+ ⇌ Adenosylcobalamin + triphosphate(5-) in the cytosol. cob(I)alamin adenosyltransferase (EC 2.5.1.17), encoded by 1042156.7.peg.691 or 1042156.7.peg.570.
- Adenosyl cobinamide + GTP → Adenosyl cobinamide phosphate + GDP + H+ in the cytosol. Adenosyl cobinamide kinase (GTP) (EC 2.7.1.156), encoded by 1042156.7.peg.1839.
- S-Adenosyl-L-methionine + cobalt-precorrin 3 → S-Adenosyl-L-homocysteine + cobalt-precorrin 4 in the cytosol. precorrin-3B C17-methyltransferase (EC 2.1.1.131), encoded by 1042156.4.1263_7.peg or 1042156.4.1264_8.peg.
- S-Adenosyl-L-methionine + cobalt-precorrin 5 + H2O → Acetaldehyde + S-Adenosyl-L-homocysteine + cobalt-precorrin 6 + H+ in the cytosol. precorrin-5 C1-methyltransferase (EC 2.1.1.-), encoded by 1042156.7.peg.1285.
- cobalt-precorrin 6 + H+ + NADPH → cobalt-dihydro-precorrin 6 + NADP+ in the cytosol. precorrin-6A reductase (EC 1.3.1.54), encoded by 1042156.4.1265_16.peg.
- 2 S-Adenosyl-L-methionine + cobalt-dihydro-precorrin 6 → 2 S-Adenosyl-L-homocysteine + CO2 + cobalt-precorrin 8 + H+ in the cytosol. precorrin-6Y C5,15-methyltransferase (decarboxylating) (EC 2.1.1.132), encoded by 1042156.4.1266_22_18.peg.
- cobalt-precorrin 8 ⇌ Cobyrinate in the cytosol. precorrin-8X methylmutase (EC 5.4.1.2), encoded by 1042156.4.1269_25.peg.
- 2 ATP + Cobyrinate + 2 L-glutamine + H2O → 2 ADP + Cob(II)yrinate a,c diamide + 2 L-glutamate + H+ + Diphosphate in the cytosol. Cob(II)yrinate a,c-diamide synthase (glutamine-hydrolysing) (EC 6.3.1.-), encoded by 1042156.4.1267_28.peg.
- S-Adenosyl-L-methionine + Cobalt-precorrin-5b → S-Adenosyl-L-homocysteine + cobalt-precorrin 6 in the cytosol. Precorrin-5 C1-methyltransferase, step 2, encoded by 1042156.4.1261_14.peg.
- ATP + Cob(I)yrinate a,c diamide + H+ → Adenosyl cobyrinate diamide + triphosphate(5-) in the cytosol. cob(I)yrinic acid a,c-diamide adenosyltransferase (EC 2.5.1.17), encoded by 1042156.4.680_29.peg.
- Adenosyl cobyrinate diamide + 4 ATP + 4 L-glutamine + 4 H2O → adenosyl-cobyric acid + 4 ADP + 4 L-glutamate + 4 H+ + 4 phosphate in the cytosol. adenosylcobyric acid synthase (glutamine-hydrolysing) (EC 6.3.5.10), encoded by 1042156.4.1271.peg.
- adenosyl-cobyric acid + D-1-Aminopropan-2-ol O-phosphate + ATP → Adenosyl cobinamide phosphate + ADP + H+ + phosphate in the cytosol. adenosylcobinamide-phosphate synthase (EC 6.3.1.10), encoded by 1042156.4.1268_33.peg.
- S-Adenosyl-L-methionine + Precorrin 3B → S-Adenosyl-L-homocysteine + 3 H+ + Precorrin 4 in the cytosol. precorrin-3B C17-methyltransferase (EC 2.1.1.131), encoded by 1042156.4.1263_7.peg or 1042156.4.1264_8.peg.
- S-Adenosyl-L-methionine + Precorrin 4 → S-Adenosyl-L-homocysteine + H+ + Precorrin 5 in the cytosol. precorrin-4 C11-methyltransferase (EC 2.1.1.133), encoded by 1042156.4.1262.peg.
- H+ + NADPH + Precorrin 6A → NADP+ + Precorrin 6B in the cytosol. precorrin-6A reductase (EC 1.3.1.54), encoded by 1042156.4.1265_16.peg.
- 2 S-Adenosyl-L-methionine + Precorrin 6B → 2 S-Adenosyl-L-homocysteine + CO2 + 2 H+ + Precorrin 8 in the cytosol. precorrin-6Y C5,15-methyltransferase (decarboxylating) (EC 2.1.1.132), encoded by 1042156.4.1266_22_18.peg.
- H+ + Precorrin 8 → Hydrogenobyrinate in the cytosol. precorrin-8X methylmutase (EC 5.4.1.2), encoded by 1042156.4.1269_25.peg.
- 2 ATP + 2 L-glutamine + H2O + Hydrogenobyrinate → 2 ADP + 2 L-glutamate + H+ + Hydrogenobyrinate a,c diamide + Diphosphate in the cytosol. Hydrogenobyrinate  <=> Hydrogenobyrinate a,c diamide (EC 6.3.5.9, 6.3.5.11), encoded by 1042156.4.1267_28.peg.
- N1-(5-Phospho-alpha-D-ribosyl)-5,6-dimethylbenzimidazole + H2O → phosphate + N1-(alpha-D-ribosyl)-5,6-dimethylbenzimidazole in the cytosol. alpha-ribazole 5-phosphate phosphatase (EC 3.1.3.-), encoded by 1042156.7.peg.1472.
- H+ + L-Threonine O-3-phosphate → D-1-Aminopropan-2-ol O-phosphate + CO2 in the cytosol. threonine-phosphate decarboxylase (EC 4.1.1.81), encoded by 1042156.4.1270.peg or 1042156.4.2297.peg.
- 2 S-Adenosyl-L-methionine + Uroporphyrinogen III → 2 S-Adenosyl-L-homocysteine + dihydrosirohydrochlorin + H+ in the cytosol. uroporphyrinogen methyltransferase (EC 2.1.1.107), encoded by 1042156.7.peg.1593.
- S-Adenosyl-L-methionine + dihydrosirohydrochlorin → S-Adenosyl-L-homocysteine + H+ + Precorrin 3 A in the cytosol. precorrin-2 C20-methyltransferase (EC 2.1.1.130), encoded by 1042156.4.1613.peg.
- dihydrosirohydrochlorin + NAD+ → H+ + NADH + sirohydrochlorin in the cytosol. sirohydrochlorin dehydrogenase (NAD) (EC 1.3.1.76, 2.1.1.107), encoded by 1042156.7.peg.1593 or 1042156.7.peg.1592.
- Co2+ + sirohydrochlorin → cobalt-precorrin 2 + H+ in the cytosol. sirohydrochlorin cobaltochelatase, irreversible (EC 4.99.1.3), encoded by 1042156.4.851_3.peg.
- Fe2+ + sirohydrochlorin → 3 H+ + Siroheme in the cytosol. sirohydrochlorin ferrochelatase (EC 2.1.1.107, 1.3.1.76, 4.99.1.4), no gene assigned.